AGORA2 Staphylococcus aureus subsp aureus CGS01: genome-scale metabolic model of Staphylococcus aureus subsp aureus CGS01 (version 2.01)
AGORA2 reconstructs the metabolism of human-associated microbes: drafts from KBase/ModelSEED refined with the DEMETER pipeline (Heinken et al. 2023, PMID 36658342).

The model has 1415 reactions, 1176 metabolites and 852 genes. Metabolites by compartment: cytosol 1009, extracellular space 167.

Subsystems (reactions, genes):
- Transport, extracellular: 191, 153
- Exchange/demand reaction: 184, 110
- Glycerophospholipid metabolism: 161, 24
- Fatty acid synthesis: 124, 11
- Cell wall biosynthesis: 74, 33
- Nucleotide interconversion: 67, 30
- Valine, leucine, and isoleucine metabolism: 33, 26
- Glycolysis/gluconeogenesis: 33, 33
- Arginine and proline metabolism: 27, 30
- Ubiquinone and other terpenoid-quinone biosynthesis: 24, 11
- Folate metabolism: 24, 18
- Pyrimidine synthesis: 23, 14
- Pyruvate metabolism: 22, 27
- Glycine, serine, alanine, and threonine metabolism: 22, 23
- Citric acid cycle: 21, 21
- Pentose phosphate pathway: 20, 19
- Methionine and cysteine metabolism: 19, 21
- Peptide metabolism: 18, 3
- Histidine metabolism: 17, 17
- Reactions with no subsystem: 15, 21
- Vitamin B2 metabolism: 14, 13
- Aminosugar metabolism: 13, 16
- Vitamin B12 metabolism: 11, 3
- CoA synthesis: 11, 11
- Purine synthesis: 11, 12
- Phenylalanine metabolism: 11, 12
- Purine catabolism: 10, 9
- Heme synthesis: 10, 10
- Pyrimidine catabolism: 10, 4
- NAD metabolism: 10, 8
- Galactose metabolism: 9, 8
- Tryptophan metabolism: 9, 14
- Fatty acid oxidation: 9, 8
- Glutamate metabolism: 9, 10
- Thiamine metabolism: 9, 9
- Lysine metabolism: 8, 9
- Alanine and aspartate metabolism: 8, 9
- Drug metabolism: 7, 4
- Terpenoid backbone biosynthesis: 7, 5
- Glyoxylate and dicarboxylate metabolism: 7, 9
- Glutathione metabolism: 6, 4
- Urea cycle: 6, 8
- Cholesterol metabolism: 6, 5
- Fructose and mannose metabolism: 6, 6
- Propanoate metabolism: 5, 7
- Butanoate metabolism: 5, 5
- Biotin metabolism: 5, 6
- Squalene and cholesterol synthesis: 5, 6
- Starch and sucrose metabolism: 5, 3
- Unassigned: 5, 4
- Beta-alanine metabolism: 4, 3
- Nucleotide salvage pathway: 4, 4
- Vitamin B6 metabolism: 3, 4
- Pentose and glucuronate interconversions: 3, 3
- Tetrahydrobiopterin metabolism: 3, 2
- Naphthalene degradation: 3, 1
- Inositol phosphate metabolism: 3, 1
- Tyrosine metabolism: 3, 5
- ROS detoxification: 3, 8
- Polycyclic aromatic hydrocarbon degradation: 2, 1
- Aminobenzoate degradation: 2, 2
- Methane metabolism: 2, 2
- Oxidative phosphorylation: 2, 5
- tRNA Charging: 2, 2
- Nitrogen metabolism: 2, 1
- Sulfur metabolism: 2, 4
- Benzoate degradation: 1, 1
- Miscellaneous: 1, 0
- Selenoamino acid metabolism: 1, 1
- Biosynthesis of siderophore group nonribosomal peptides: 1, 1
- Lipoate metabolism: 1, 2
- Others: 1, 1